Cardiolipin Biosynthesis CL(15:0/i-16:0/i-18:0/i-21:0) (SMP0279691)

Organism: Mus musculus
Category: Metabolite Pathway / Metabolic

Description:
Cardiolipin (CL) is an important component of the inner mitochondrial membrane where it constitutes about 20% of the total lipid composition. It is essential for the optimal function of numerous enzymes that are involved in mitochondrial energy metabolism (Wikipedia). Cardiolipin biosynthesis occurs mainly in the mitochondria, but there also exists an alternative synthesis route for CDP-diacylglycerol that takes place in the endoplasmic reticulum. This second route may supplement this pathway. All membrane-localized enzymes are coloured dark green in the image. First, dihydroxyacetone phosphate (or glycerone phosphate) from glycolysis is used by the cytosolic enzyme glycerol-3-phosphate dehydrogenase [NAD(+)] to synthesize sn-glycerol 3-phosphate. Second, the mitochondrial outer membrane enzyme glycerol-3-phosphate acyltransferase esterifies an acyl-group to the sn-1 position of sn-glycerol 3-phosphate to form 1-acyl-sn-glycerol 3-phosphate (lysophosphatidic acid or LPA). Third, the enzyme 1-acyl-sn-glycerol-3-phosphate acyltransferase converts LPA into phosphatidic acid (PA or 1,2-diacyl-sn-glycerol 3-phosphate) by esterifying an acyl-group to the sn-2 position of the glycerol backbone. PA is then transferred to the inner mitochondrial membrane to continue cardiolipin synthesis. Fourth, magnesium-dependent phosphatidate cytidylyltransferase catalyzes the conversion of PA into CDP-diacylglycerol. Fifth, CDP-diacylglycerol--glycerol-3-phosphate 3-phosphatidyltransferase synthesizes phosphatidylglycerophosphate (PGP). Sixth, phosphatidylglycerophosphatase and protein-tyrosine phosphatase dephosphorylates PGP to form phosphatidylglycerol (PG). Last, cardiolipin synthase catalyzes the synthesis of cardiolipin by transferring a phosphatidyl group from a second CDP-diacylglycerol to PG. It requires a divalent metal cation cofactor.

References:
PMID 3027100, PMID 3755721, PMID 3015943, PMID 1721057, PMID 16682971, PMID 16141072